L-citrulline biosynthesis in Ectocarpus
Subsystem of 16bestgem Ectocarpus sp7, a genome-scale metabolic model of Ectocarpus. It holds 6 reactions and 16 genes.

1. L-Arginine amidinohydrolase
   H2O + L-arginine <-> urea + L-ornithine  (cytosol)
   Genes: (Ec_10_001100_1) or (Ec_07_001690_1) or (Ec_22_003700_1 and Ec_17_004300_1) or (Ec_25_002720_1) or (Ec_25_002710_1) or (Ec_06_004320_1) or (Ec_24_003590_1) or (Ec_14_000150_1)

2. Carbamoyl-phosphate:L-ornithine carbamoyltransferase
   L-ornithine + carbamoyl phosphate <-> H+ + L-citrulline + phosphate  (cytosol)
   Genes: (Ec_00_004630_1) or (Ec_07_005450_1)

3. Ornithine--oxo-glutarate aminotransferase
   L-ornithine + 2-oxoglutarate <-> L-glutamate + L-glutamate-5-semialdehyde  (cytosol)
   Genes: (Ec_21_003730_1) or (Ec_14_006580_1)

4. ATP:L-glutamate 5-phosphotransferase
   L-glutamate + ATP -> γ-L-glutamyl 5-phosphate + ADP  (cytosol)
   Genes: (Ec_07_007490_1) or (Ec_27_003730_1 and Ec_27_003730_2) or (Ec_27_003730_1)

5. L-Glutamate-5-semialdehyde:NADP+ 5-oxidoreductase (phosphorylationg)
   γ-L-glutamyl 5-phosphate + NADPH + H+ -> L-glutamate-5-semialdehyde + phosphate + NADP+  (cytosol)
   Genes: Ec_07_007490_1

6. L-glutamate 5-semialdehyde dehydratase (spontaneous)
   H+ + H2O + (S)-1-pyrroline-5-carboxylate <-> L-glutamate-5-semialdehyde  (cytosol)